Exchange and demand reactions in Pseudomonas mucidolens
Subsystem of 46679.0 (lanl/friendlyNets), a genome-scale metabolic model of Pseudomonas mucidolens. It holds 133 reactions.

Boundary reactions, extracellular space, both ways: H+; Fumarate; Nitrite; Ornithine; Urea; Succinate; 4-Hydroxybenzoate; L-methionine R-oxide; Pb; Xylose; Glycine; PPi; Salicin; L-Proline; Na+; Cd2+; Cbl; Inosine; GLUM; D-Fructose; H2O; L-Glutamate; Ubiquinone-8; Ubiquinol-8; Cytidine; Ca2+; Cu2+; Glycerol-3-phosphate; L-Leucine; Thymidine; D-Mannitol; Cys-Gly; (R)-3-Hydroxybutanoate; NH3; Ni2+; hexanesulfonate; Malonate; Maltose; K+; Nicotinamide ribonucleotide; Glycerol; Phosphate; GABA; L-Methionine; Citrate; Deoxyadenosine; Zn2+; fe3; Uridine; Palmitate; L-Histidine; D-Glucose; Sucrose; ethanesulfonate; Dulcose; Taurine; D-Serine; Spermidine; L-Serine; D-Methionine; L-Aspartate; N-Acetyl-D-glucosamine; Gly-Cys; L-Lysine; Ursin; Putrescine; XAN; L-Arabinose; Sorbitol; Vitamin B12r; Heme; D-Alanine; Galactose; Cytosine; D-Galactonate; D-Mannose; Fe2+; Acetoacetate; Butyrate; L-Lactate; Isethionate; butanesulfonate; Ectoine; BET; L-Tryptophan; Sulfate; Myristic acid; D-Glucarate; Phosphonate; Mn2+; Co2+; Guanosine; L-Methionine S-oxide; 2-Oxoglutarate; Hg2+; Aminoethanol; D-Malate; L-Cysteate; Nitrate; Carnitine; L-Arginine; MOPS; TRHL; D-Ribose; Sulfoacetate; Mg; H2S2O3; L-Tyrosine; L-Isoleucine; Vitamin B12; Choline; methanesulfonate; Uracil; L-Valine; ocdca; L-Phenylalanine; L-Malate; Adenine; L-Cystine; Calomide; Ala-Ala; Arsenite; O2; Methanol; CO2; Enterobactin; Fe-enterochlin.

Boundary reactions, cytosol, leaves the system: S-Adenosyl-4-methylthio-2-oxobutanoate; Biomass; glycogen(n-1).

Boundary reactions, extracellular space, enters the system: Thiamine phosphate; Cl-; BIOT.